Organism: Fusobacterium nucleatum subsp. animalis 7_1
Category: Metabolite Pathway / Metabolic
Propagated by homology from SMP0001903

Summary:
The pathway can start in various spots. First step in this case starts with NADH interacting with a menaquinone oxidoreductase resulting in the release of a NADH and a hydrogen Ion, at the same time in the inner membrane a menaquinone interacts with 2 electrons and 2 hydrogen ions thus releasing a menaquinol. This allows for 4 hydrogen ions to be transferred from the cytosol to the periplasmic space. The menaquinol then interacts with a trimethylamine N-oxide reductase resulting in the release of 2 hydrogen ion and 2 electrons. At the same time trimethylamine N-oxide and 3 hydrogen ions interact with the enzyme trimethylamine N-oxide reductase resulting in the release of a trimethylamine and a water molecule, this reaction happening in the periplasmic space. The second set of reactions starts with a hydrogen interacting with a menaquinone oxidoreductase resulting in the release of two electrons being released into the inner membrane which then react with with 2 hydrogen ion and a menaquinone to produce a menaquinol. This menaquinol then reacts with a trimethylamine N-oxide reductase following the same steps as mentioned before. The third set of reactions starts with with formate interacting with a formate dehydrogenase-O resulting in a release of carbon dioxide and a hydrogen ion, this releases 2 electrons that interact with a menaquinone and two hydrogen ions. This releases a menaquinol which then reacts with a trimethylamine N-oxide reductase following the same steps as mentioned before

Pathway: N-Oxide Electron Transfer (SMP0464719)